Lipopolysaccharide biosynthesis in Helicobacter pullorum MIT 98-5489
Subsystem of AGORA 1.03 Helicobacter pullorum MIT 98-5489, a genome-scale metabolic model of Helicobacter pullorum MIT 98-5489. It holds 19 reactions and 20 genes.

- D-Arabinose 5-phosphate + H2O + Phosphoenolpyruvate <-> 3-Deoxy-D-manno-octulosonate 8-phosphate + phosphate in the cytosol. 3-deoxy-D-manno-octulosonic-acid 8-phosphate synthease, reversible, encoded by 537972.5.peg.1212.
- H2O + 3-Deoxy-D-manno-octulosonate 8-phosphate -> 3-Deoxy-D-manno-2-octulosonate + phosphate in the cytosol. 3-deoxy-manno-octulosonate-8-phosphatase (EC 3.1.3.45), encoded by 537972.5.peg.1142.
- CTP + 3-Deoxy-D-manno-2-octulosonate -> CMP-3-deoxy-D-manno-octulosonate + Diphosphate in the cytosol. 3-deoxy-manno-octulosonate cytidylyltransferase (EC 2.7.7.38), encoded by 537972.5.peg.33.
- CMP-3-deoxy-D-manno-octulosonate + KDO-lipid IV(A) <-> CMP + H+ + KDO(2)-lipid IV(A) in the cytosol. 3-deoxy-D-manno-octulosonic acid transferase, encoded by 537972.5.peg.1862.
- Dodecanoyl-ACP (n-C12:0ACP) + KDO(2)-lipid IV(A) -> acyl carrier protein + KDO(2)-lipid IV(A) with laurate in the cytosol. Endotoxin Synthesis (lauroyl transferase) (EC 2.3.1.241), encoded by 537972.5.peg.1820.
- CMP-3-deoxy-D-manno-octulosonate + 2,3,23-Tetrakis(beta-hydroxymyristoyl)-D-glucosaminyl-1,6-beta-D-glucosamine 1,4-bisphosphate -> CMP + H+ + KDO-lipid IV(A) in the cytosol. 3-deoxy-D-manno-octulosonic acid transferase (EC 2.4.99.12), encoded by 537972.5.peg.1862.
- Sedoheptulose 7-phosphate <-> D-Glycero-D-manno-heptose 7-phosphate in the cytosol. sedoheptulose 7-phosphate isomerase (reversible), encoded by 537972.5.peg.545 or 537972.5.peg.777.
- ATP + D-Glycero-D-manno-heptose 7-phosphate -> ADP + D-Glycero-D-manno-heptose 1,7-bisphosphate + H+ in the cytosol. D-glycero-D-manno-heptose 7-phosphate kinase, encoded by 537972.5.peg.778.
- D-Glycero-D-manno-heptose 1,7-bisphosphate + H2O -> D-Glycero-D-manno-heptose 1-phosphate + phosphate in the cytosol. D-glycero-D-manno-heptose 1,7-bisphosphate phosphatase, encoded by 537972.5.peg.787.
- ATP + D-Glycero-D-manno-heptose 1-phosphate + H+ -> ADP-D-glycero-D-manno-heptose + Diphosphate in the cytosol. D-glycero-D-manno-hepose 1-phosphate adenyltransferase (EC 2.7.7.70), encoded by 537972.5.peg.778.
- ADP-D-glycero-D-manno-heptose -> ADP-L-glycero-D-manno-heptose in the cytosol. ADP-D-glycero-D-manno-heptose epimerase (EC 5.1.3.20), encoded by 537972.5.peg.779.
- ADP-L-glycero-D-manno-heptose + KDO(2)-lipid (A) -> ADP + H+ + heptosyl-kdo2-lipidA in the cytosol. heptosyltransferase I (LPS core synthesis) (EC 2.4), encoded by 537972.5.peg.1819.
- ADP-L-glycero-D-manno-heptose + heptosyl-kdo2-lipidA -> ADP + H+ + heptosyl-heptosyl-kdo2-lipidA in the cytosol. heptosyltransferase II (LPS core synthesis) (EC 2), encoded by 537972.5.peg.1319 or 537972.5.peg.900.
- ADP-L-glycero-D-manno-heptose + phospho-heptosyl-heptosyl-kdo2-lipidA -> ADP + H+ + heptosyl-phospho-heptosyl-heptosyl-kdo2-lipidA in the cytosol. heptosyltransferase III (LPS core synthesis), encoded by 537972.5.peg.1822.
- ATP + heptosyl-phospho-heptosyl-heptosyl-kdo2-lipidA -> ADP + H+ + phospho-heptosyl-phospho-heptosyl-heptosyl-kdo2-lipidA in the cytosol. LPS heptose kinase II (LPS core synthesis), encoded by 537972.5.peg.144 and 537972.5.peg.145.
- H2O + UDP-3-O-(3-hydroxytetradecanoyl)-N-acetylglucosamine -> acetate + UDP-3-O-(3-hydroxytetradecanoyl)-D-glucosamine in the cytosol. UDP-3-O-acetylglucosamine deacetylase (EC 3.5.1.108), encoded by 537972.5.peg.874.
- (R)-3-Hydroxytetradecanoyl-[acyl-carrier protein] + UDP-3-O-(3-hydroxytetradecanoyl)-D-glucosamine -> acyl carrier protein + H+ + UDP-2,3-bis(3-hydroxytetradecanoyl)glucosamine in the cytosol. UDP-3-O-(3-hydroxymyristoyl)glucosamine acyltransferase (EC 2.3.1.191), encoded by 537972.5.peg.533.
- 2,3-Bis(3-hydroxytetradecanoyl)-beta-D-glucosaminyl 1-phosphate + UDP-2,3-bis(3-hydroxytetradecanoyl)glucosamine -> H+ + Lipid A Disaccharide + UDP in the cytosol. Lipid A disaccaride synthase (EC 2.4.1.182), encoded by 537972.5.peg.1875.
- ATP + Lipid A Disaccharide -> ADP + H+ + 2,3,23-Tetrakis(beta-hydroxymyristoyl)-D-glucosaminyl-1,6-beta-D-glucosamine 1,4-bisphosphate in the cytosol. Tetraacyldisaccharide 4kinase (EC 2.7.1.130), encoded by 537972.5.peg.310.

Genes: 537972.5.peg.779, 537972.5.peg.1862, 537972.5.peg.1820, 537972.5.peg.778, 537972.5.peg.787, 537972.5.peg.144, 537972.5.peg.145, 537972.5.peg.1819, 537972.5.peg.1319, 537972.5.peg.900, 537972.5.peg.1822, 537972.5.peg.33, 537972.5.peg.1142, 537972.5.peg.1212, 537972.5.peg.1875, 537972.5.peg.545, 537972.5.peg.777, 537972.5.peg.310, 537972.5.peg.533, 537972.5.peg.874